One subsystem of 1391_or_mb1_mdr_rdr_dp_mb2_lib_bz_fix (JorgeAEP/JorgeEspejel_MasterThesis), a genome-scale metabolic model of an organism or community that the file does not name: 6 reactions and 6 genes.
The model file names no subsystems; reactions are grouped by the subsystem or pathway that their identifiers have in BiGG, VMH, KEGG or MetaCyc, so a group may be only a fragment of its pathway.

1. Carboxymycobactin secretion  to periplasm
   Carboxymycobactin T (R=8 carbon, final carbon is carboxyl group) [cytosol] + H+ [periplasm] → Carboxymycobactin T (R=8 carbon, final carbon is carboxyl group) [periplasm] + H+ [cytosol]

2. Carboxymycobactin secretion  to extracellular
   Carboxymycobactin T (R=8 carbon, final carbon is carboxyl group) [periplasm] + H+ [periplasm] → Carboxymycobactin T (R=8 carbon, final carbon is carboxyl group) [extracellular space] + H+ [cytosol]

3. Ferrypioverdine  Pputida specific  Ton dependent transport
   Ferrypyoverdine P putida KT2440 specific [extracellular space] + H+ [periplasm] → Ferrypyoverdine P putida KT2440 specific [periplasm] + H+ [cytosol]
   Genes: OHNHND_00564 or (OHNHND_00241 and OHNHND_00564) or (OHNHND_00564 and OHNHND_02318)

4. Ferrypyoverdine  dissociation reduction  Pputida specific
   2 Ferrypyoverdine P putida KT2440 specific + Reduced pyrroloquinoline-quinone ⇌ 2 Fe2+ + 2 H+ + Pyrroloquinoline-quinone + 2 Pyoverdine P putida specific  (periplasm)

5. Pyoverdine export system
   ATP [cytosol] + H2O [cytosol] + Pyoverdine P putida specific [periplasm] → ADP [cytosol] + H+ [cytosol] + Phosphate [cytosol] + Pyoverdine P putida specific [extracellular space]
   Genes: OHNHND_01725 and OHNHND_04664 and OHNHND_04828

6. Ferripyoverdine complex formation  P putida KT2440 specific
   Iron (Fe3+) + Pyoverdine P putida specific ⇌ Ferrypyoverdine P putida KT2440 specific  (extracellular space)
   Genes: none (spontaneous)

Genes: OHNHND_00564, OHNHND_00241, OHNHND_02318, OHNHND_01725, OHNHND_04664, OHNHND_04828

Subsystem: Iron uptake and metabolism